Propanoate metabolism in Streptococcus pneumoniae GA14373
Subsystem of AGORA2 Streptococcus pneumoniae GA14373, a genome-scale metabolic model of Streptococcus pneumoniae GA14373, version 2.01. It holds 3 reactions and 4 genes.

reaction | equation | compartment | EC | gene rule | PMID
OBTFL: 2-Oxobutanoate formate lyase | 2-Oxobutanoate + CoA -> Formate + Propanoyl-CoA | cytosol | 2.3.1.54 | CN81_RS04875 or CN81_RS05840 | -
PTA2: Phosphate acetyltransferase | phosphate + Propanoyl-CoA -> CoA + Propanoyl phosphate | cytosol | 2.3.1.8 | CN81_RS08830 | -
PPAKr: Propionate kinase | ADP + Propanoyl phosphate <-> ATP + Propionate | cytosol | 2.7.2.1 | CN81_RS13420 | -